# Biosynthesis of cofactors - Suicoccus acidiformans
KEGG pathway abae01240
Organism: Suicoccus acidiformans (Prokaryotes > Bacteria > Bacilli > Suicoccus)
Projected from a reference pathway through KEGG orthologs, so not all of it need apply to this organism.
Class: Pathway map

Cobalamin biosynthesis, anaerobic, uroporphyrinogen III => sirohydrochlorin => cobyrinate a,c-diamide (module M00924, complete in this genome):
1) Uroporphyrinogen III => Precorrin 2. 2 S-Adenosyl-L-methionine + Uroporphyrinogen III <=> 2 S-Adenosyl-L-homocysteine + Precorrin 2 (R03194, EC 2.1.1.107). Catalysed by uroporphyrin-III C-methyltransferase: cobA (CL176_08965).
2) Precorrin 2 => Sirohydrochlorin. Precorrin 2 + NAD+ <=> Sirohydrochlorin + NADH + H+ (R03947, EC 1.3.1.76). Catalysed by precorrin-2 dehydrogenase: CL176_08945.
3) Sirohydrochlorin => Cobalt-sirohydrochlorin. Sirohydrochlorin + Cobalt ion <=> Cobalt-sirohydrochlorin + 2 H+ (R05807, EC 4.99.1.3). Catalysed by sirohydrochlorin cobaltochelatase: CL176_08960.
4) Cobalt-sirohydrochlorin => Cobalt-factor III. Cobalt-sirohydrochlorin + S-Adenosyl-L-methionine <=> Cobalt-factor III + S-Adenosyl-L-homocysteine (R05808, EC 2.1.1.151). Catalysed by precorrin-2/cobalt-factor-2 C20-methyltransferase: cobI (CL176_08955).
5) Cobalt-factor III => Cobalt-precorrin 4. S-Adenosyl-L-methionine + Cobalt-factor III + Reduced acceptor <=> S-Adenosyl-L-homocysteine + Cobalt-precorrin 4 + Acceptor (R11580, EC 2.1.1.272). Catalysed by precorrin-3B C17-methyltransferase / cobalt-factor III methyltransferase: cobJ (CL176_08975).
6) Cobalt-precorrin 4 => Cobalt-precorrin 5A. Cobalt-precorrin 4 + S-Adenosyl-L-methionine <=> Cobalt-precorrin 5A + S-Adenosyl-L-homocysteine (R05810, EC 2.1.1.271). Catalysed by precorrin-4/cobalt-precorrin-4 C11-methyltransferase: cbiF (CL176_08985).
7) Cobalt-precorrin 5A => Cobalt-precorrin 5B. Cobalt-precorrin 5A + H2O <=> Cobalt-precorrin 5B + Acetaldehyde (R07772, EC 3.7.1.12). Catalysed by cobalt-precorrin 5A hydrolase: CL176_08980.
8) Cobalt-precorrin 5B => Cobalt-precorrin 6. Cobalt-precorrin 5B + S-Adenosyl-L-methionine <=> Cobalt-precorrin 6 + S-Adenosyl-L-homocysteine (R07773, EC 2.1.1.195). Catalysed by cobalt-precorrin-5B (C1)-methyltransferase: CL176_09000.
9) Cobalt-precorrin 6 => Cobalt-dihydro-precorrin 6. Cobalt-precorrin 6 + NADH + H+ <=> Cobalt-dihydro-precorrin 6 + NAD+ (R05812, EC 1.3.1.106). Catalysed by precorrin-6A/cobalt-precorrin-6A reductase: cobK (CL176_08970).
10) Cobalt-dihydro-precorrin 6 => Cobalt-precorrin 7. Cobalt-dihydro-precorrin 6 + S-Adenosyl-L-methionine <=> Cobalt-precorrin 7 + S-Adenosyl-L-homocysteine + CO2 (R07774, EC 2.1.1.196). Catalysed by cobalt-precorrin-6B (C15)-methyltransferase: CL176_08990.
11) Cobalt-precorrin 7 => Cobalt-precorrin 8. Cobalt-precorrin 7 + S-Adenosyl-L-methionine <=> Cobalt-precorrin 8 + S-Adenosyl-L-homocysteine (R07775, EC 2.1.1.289). Catalysed by cobalt-precorrin-7 (C5)-methyltransferase: cbiE (CL176_08995).
12) Cobalt-precorrin 8 <=> Cobyrinate (R05814, EC 5.4.99.60). Catalysed by precorrin-8X/cobalt-precorrin-8 methylmutase: CL176_09005.
13) Cobyrinate => Cob(II)yrinate a,c diamide. Cobyrinate + 2 L-Glutamine + 2 ATP + 2 H2O <=> Cob(II)yrinate a,c diamide + 2 L-Glutamate + 2 ADP + 2 Orthophosphate (R05815, EC 6.3.5.11). Catalysed by cobyrinic acid a,c-diamide synthase: CL176_09010.

Riboflavin biosynthesis, plants and bacteria, GTP => riboflavin/FMN/FAD (module M00125, complete in this genome):
1) GTP => 2,5-Diamino-6-(5-phospho-D-ribosylamino)pyrimidin-4(3H)-one. GTP + 4 H2O <=> Formate + 2,5-Diamino-6-(5-phospho-D-ribosylamino)pyrimidin-4(3H)-one + 2 Orthophosphate (R00425, EC 3.5.4.25). Catalysed by 3,4-dihydroxy 2-butanone 4-phosphate synthase / GTP cyclohydrolase II: CL176_01260.
2) 2,5-Diamino-6-(5-phospho-D-ribosylamino)pyrimidin-4(3H)-one => 5-Amino-6-(5'-phosphoribosylamino)uracil. 2,5-Diamino-6-(5-phospho-D-ribosylamino)pyrimidin-4(3H)-one + H2O <=> 5-Amino-6-(5'-phosphoribosylamino)uracil + Ammonia (R03459, EC 3.5.4.26). Catalysed by diaminohydroxyphosphoribosylaminopyrimidine deaminase / 5-amino-6-(5-phosphoribosylamino)uracil reductase: ribD (CL176_01250).
3) 5-Amino-6-(5'-phosphoribosylamino)uracil => 5-Amino-6-(5'-phospho-D-ribitylamino)uracil. 5-Amino-6-(5'-phospho-D-ribitylamino)uracil + NADP+ <=> 5-Amino-6-(5'-phosphoribosylamino)uracil + NADPH + H+ (R03458, EC 1.1.1.193). Catalysed by diaminohydroxyphosphoribosylaminopyrimidine deaminase / 5-amino-6-(5-phosphoribosylamino)uracil reductase: ribD.
4) 5-Amino-6-(5'-phospho-D-ribitylamino)uracil => 5-Amino-6-(1-D-ribitylamino)uracil. 5-Amino-6-(5'-phospho-D-ribitylamino)uracil + H2O <=> 5-Amino-6-(1-D-ribitylamino)uracil + Orthophosphate (R07280, EC 3.1.3.104). Catalysed by 5-amino-6-(5-phospho-D-ribitylamino)uracil phosphatase: CL176_06605.
5) New starting compound: D-Ribulose 5-phosphate => L-3,4-Dihydroxybutan-2-one 4-phosphate. D-Ribulose 5-phosphate <=> L-3,4-Dihydroxybutan-2-one 4-phosphate + Formate (R07281, EC 4.1.99.12). Catalysed by 3,4-dihydroxy 2-butanone 4-phosphate synthase / GTP cyclohydrolase II: CL176_01260.
6) 5-Amino-6-(1-D-ribitylamino)uracil + L-3,4-Dihydroxybutan-2-one 4-phosphate => 6,7-Dimethyl-8-(D-ribityl)lumazine. 5-Amino-6-(1-D-ribitylamino)uracil + L-3,4-Dihydroxybutan-2-one 4-phosphate <=> 6,7-Dimethyl-8-(D-ribityl)lumazine + 2 H2O + Orthophosphate (R04457, EC 2.5.1.78). Catalysed by 6,7-dimethyl-8-ribityllumazine synthase: CL176_01265.
7) 6,7-Dimethyl-8-(D-ribityl)lumazine => Riboflavin. 2 6,7-Dimethyl-8-(D-ribityl)lumazine <=> Riboflavin + 5-Amino-6-(1-D-ribitylamino)uracil (R00066, EC 2.5.1.9). Catalysed by riboflavin synthase: CL176_01255.
8) Riboflavin => FMN. ATP + Riboflavin <=> ADP + FMN (R00549, EC 2.7.1.26). Catalysed by riboflavin kinase / FMN adenylyltransferase: ribF (CL176_05390).
9) FMN => FAD. ATP + FMN <=> Diphosphate + FAD (R00161, EC 2.7.7.2). Catalysed by riboflavin kinase / FMN adenylyltransferase: ribF.

Coenzyme A biosynthesis, pantothenate => CoA (module M00120, complete in this genome):
1) Pantothenate => D-4'-Phosphopantothenate. ATP + Pantothenate <=> ADP + D-4'-Phosphopantothenate (R03018, EC 2.7.1.33). Catalysed by type I pantothenate kinase: CL176_10710.
2) D-4'-Phosphopantothenate => (R)-4'-Phosphopantothenoyl-L-cysteine. CTP + D-4'-Phosphopantothenate + L-Cysteine <=> CMP + Diphosphate + (R)-4'-Phosphopantothenoyl-L-cysteine (R04231, EC 6.3.2.5). Catalysed by phosphopantothenoylcysteine decarboxylase / phosphopantothenate---cysteine ligase: coaBC (CL176_07295).
3) (R)-4'-Phosphopantothenoyl-L-cysteine => Pantetheine 4'-phosphate. (R)-4'-Phosphopantothenoyl-L-cysteine <=> Pantetheine 4'-phosphate + CO2 (R03269, EC 4.1.1.36). Catalysed by phosphopantothenoylcysteine decarboxylase / phosphopantothenate---cysteine ligase: coaBC.
4) Pantetheine 4'-phosphate => Dephospho-CoA. ATP + Pantetheine 4'-phosphate <=> Diphosphate + Dephospho-CoA (R03035, EC 2.7.7.3). Catalysed by pantetheine-phosphate adenylyltransferase: CL176_03810.
5) Dephospho-CoA => CoA. ATP + Dephospho-CoA <=> ADP + CoA (R00130, EC 2.7.1.24). Catalysed by dephospho-CoA kinase: CL176_03225.

C1-unit interconversion, prokaryotes (module M00140, complete in this genome):
1) Tetrahydrofolate => 5,10-Methylenetetrahydrofolate. 5,10-Methylenetetrahydrofolate + Glycine + H2O <=> Tetrahydrofolate + L-Serine (R00945, EC 2.1.2.1). Catalysed by glycine hydroxymethyltransferase: glyA (CL176_09420).
2) 5,10-Methylenetetrahydrofolate <=> 5,10-Methenyltetrahydrofolate. 5,10-Methylenetetrahydrofolate + NADP+ <=> 5,10-Methenyltetrahydrofolate + NADPH (R01220, EC 1.5.1.5). Catalysed by methylenetetrahydrofolate dehydrogenase (NADP+) / methenyltetrahydrofolate cyclohydrolase: CL176_05800.
3) 5,10-Methenyltetrahydrofolate <=> 10-Formyltetrahydrofolate. 5,10-Methenyltetrahydrofolate + H2O <=> 10-Formyltetrahydrofolate + H+ (R01655, EC 3.5.4.9). Catalysed by methylenetetrahydrofolate dehydrogenase (NADP+) / methenyltetrahydrofolate cyclohydrolase: CL176_05800.
4) 10-Formyltetrahydrofolate => Tetrahydrofolate. Tetrahydrofolate + Formate + ATP <=> ADP + Orthophosphate + 10-Formyltetrahydrofolate (R00943, EC 6.3.4.3). Catalysed by formate--tetrahydrofolate ligase: CL176_06025.

Cobalamin biosynthesis, cobyrinate a,c-diamide => cobalamin (module M00122, partly present):
1) Cob(II)yrinate a,c diamide => Adenosyl cobyrinate a,c diamide. 2 ATP + 2 Cob(II)yrinate a,c diamide + [Reduced NADPH---hemoprotein reductase] <=> 2 Triphosphate + 2 Adenosyl cobyrinate a,c diamide + [Oxidized NADPH---hemoprotein reductase] (R12184, EC 2.5.1.17). Catalysed by cob(I)alamin adenosyltransferase: CL176_08870, CL176_08950.
2) Adenosyl cobyrinate a,c diamide => Adenosyl cobyrinate hexaamide. Adenosyl cobyrinate a,c diamide + 4 L-Glutamine + 4 ATP + 4 H2O <=> Adenosyl cobyrinate hexaamide + 4 L-Glutamate + 4 Orthophosphate + 4 ADP (R05225, EC 6.3.5.10). Catalysed by adenosylcobyric acid synthase: CL176_08755.
3) Adenosyl cobyrinate hexaamide => Adenosyl cobinamide. ATP + Adenosyl cobyrinate hexaamide + (R)-1-Aminopropan-2-ol <=> ADP + Orthophosphate + Adenosyl cobinamide (R07302, EC 6.3.1.10). Catalysed by adenosylcobinamide-phosphate synthase: cobD (CL176_08760).
4) Adenosyl cobinamide => Adenosyl cobinamide phosphate. Adenosyl cobinamide + ATP <=> Adenosyl cobinamide phosphate + ADP (R05221, EC 2.7.1.156). Catalysed by adenosylcobinamide kinase / adenosylcobinamide-phosphate guanylyltransferase: CL176_08750. Alternatively: Adenosyl cobinamide + GTP <=> Adenosyl cobinamide phosphate + GDP (R06558, EC 2.7.1.156). Catalysed by adenosylcobinamide kinase / adenosylcobinamide-phosphate guanylyltransferase: CL176_08750.
* Alternative to steps 3-4: Adenosyl cobyrinate hexaamide => Adenosyl cobinamide phosphate. Adenosyl cobyrinate hexaamide + D-1-Aminopropan-2-ol O-phosphate + ATP <=> Adenosyl cobinamide phosphate + ADP + Orthophosphate (R06529, EC 6.3.1.10). Catalysed by adenosylcobinamide-phosphate synthase: cobD.
5) Adenosyl cobinamide phosphate => Adenosine-GDP-cobinamide. Adenosyl cobinamide phosphate + GTP <=> Adenosine-GDP-cobinamide + Diphosphate (R05222, EC 2.7.7.62). Catalysed by adenosylcobinamide kinase / adenosylcobinamide-phosphate guanylyltransferase: CL176_08750.
6) New starting compound: Dimethylbenzimidazole => N1-(5-Phospho-alpha-D-ribosyl)-5,6-dimethylbenzimidazole. Nicotinate D-ribonucleotide + Dimethylbenzimidazole <=> Nicotinate + N1-(5-Phospho-alpha-D-ribosyl)-5,6-dimethylbenzimidazole + H+ (R04148, EC 2.4.2.21). Catalysed by nicotinate-nucleotide--dimethylbenzimidazole phosphoribosyltransferase: cobT (CL176_09025).
7) N1-(5-Phospho-alpha-D-ribosyl)-5,6-dimethylbenzimidazole => alpha-Ribazole. Reaction R04594. No gene is listed for this step.
8) Adenosine-GDP-cobinamide + alpha-Ribazole => Cobamide coenzyme. Cobamide coenzyme + GMP <=> Adenosine-GDP-cobinamide + alpha-Ribazole (R05223, EC 2.7.8.26). Catalysed by adenosylcobinamide-GDP ribazoletransferase: cobS (CL176_08775).

Tetrahydrofolate biosynthesis, GTP => THF (module M00126, partly present):
1) GTP => Formamidopyrimidine nucleoside triphosphate. GTP + H2O <=> Formamidopyrimidine nucleoside triphosphate (R00428, EC 3.5.4.16). Catalysed by GTP cyclohydrolase IA: folE (CL176_09265).
2) Formamidopyrimidine nucleoside triphosphate => 2,5-Diaminopyrimidine nucleoside triphosphate. Formamidopyrimidine nucleoside triphosphate + H2O <=> 2,5-Diaminopyrimidine nucleoside triphosphate + Formate (R05046, EC 3.5.4.16). Catalysed by GTP cyclohydrolase IA: folE.
3) 2,5-Diaminopyrimidine nucleoside triphosphate <=> 2,5-Diamino-6-(5'-triphosphoryl-3',4'-trihydroxy-2'-oxopentyl)-amino-4-oxopyrimidine (R05048, EC 3.5.4.16). Catalysed by GTP cyclohydrolase IA: folE.
4) 2,5-Diamino-6-(5'-triphosphoryl-3',4'-trihydroxy-2'-oxopentyl)-amino-4-oxopyrimidine => 7,8-Dihydroneopterin 3'-triphosphate. 7,8-Dihydroneopterin 3'-triphosphate + H2O <=> 2,5-Diamino-6-(5'-triphosphoryl-3',4'-trihydroxy-2'-oxopentyl)-amino-4-oxopyrimidine (R04639, EC 3.5.4.16). Catalysed by GTP cyclohydrolase IA: folE.
5) 7,8-Dihydroneopterin 3'-triphosphate => Dihydroneopterin phosphate. Reaction R04638. No gene is listed for this step.
6) Dihydroneopterin phosphate => 7,8-Dihydroneopterin. Reaction R04621. No gene is listed for this step.
* Alternative to steps 5-6: 7,8-Dihydroneopterin 3'-triphosphate => 7,8-Dihydroneopterin. 7,8-Dihydroneopterin 3'-triphosphate + 3 H2O <=> 7,8-Dihydroneopterin + 3 Orthophosphate (R04620, EC 3.1.3.1). Catalysed by alkaline phosphatase: CL176_00330.
7) 7,8-Dihydroneopterin => 6-(Hydroxymethyl)-7,8-dihydropterin. 7,8-Dihydroneopterin <=> Glycolaldehyde + 6-(Hydroxymethyl)-7,8-dihydropterin (R03504, EC 4.1.2.25). Catalysed by dihydroneopterin aldolase / 2-amino-4-hydroxy-6-hydroxymethyldihydropteridine diphosphokinase: CL176_09275.
8) 6-(Hydroxymethyl)-7,8-dihydropterin => 6-Hydroxymethyl-7,8-dihydropterin diphosphate. ATP + 6-(Hydroxymethyl)-7,8-dihydropterin <=> AMP + 6-Hydroxymethyl-7,8-dihydropterin diphosphate (R03503, EC 2.7.6.3). Catalysed by dihydroneopterin aldolase / 2-amino-4-hydroxy-6-hydroxymethyldihydropteridine diphosphokinase: CL176_09275.
9) From the product of step 7: 6-(Hydroxymethyl)-7,8-dihydropterin => Dihydropteroate. 6-(Hydroxymethyl)-7,8-dihydropterin + 4-Aminobenzoate <=> Dihydropteroate + H2O (R03066, EC 2.5.1.15). Catalysed by dihydropteroate synthase: folP (CL176_09260).
10) From the product of step 8: 6-Hydroxymethyl-7,8-dihydropterin diphosphate => Dihydropteroate. 6-Hydroxymethyl-7,8-dihydropterin diphosphate + 4-Aminobenzoate <=> Diphosphate + Dihydropteroate (R03067, EC 2.5.1.15). Catalysed by dihydropteroate synthase: folP.
11) Dihydropteroate => Dihydrofolate. ATP + Dihydropteroate + L-Glutamate <=> ADP + Orthophosphate + Dihydrofolate (R02237, EC 6.3.2.12, 6.3.2.17). Catalysed by dihydrofolate synthase / folylpolyglutamate synthase: CL176_09285, CL176_10065.
12) Dihydrofolate <=> Tetrahydrofolate. Tetrahydrofolate + NAD+ <=> Dihydrofolate + NADH + H+ (R00936, EC 1.5.1.3). Catalysed by dihydrofolate reductase: CL176_01305. Alternatively: Tetrahydrofolate + NADP+ <=> Dihydrofolate + NADPH + H+ (R00939, EC 1.5.1.3). Catalysed by dihydrofolate reductase: CL176_01305.

Cobalamin biosynthesis, aerobic, uroporphyrinogen III => precorrin 2 => cobyrinate a,c-diamide (module M00925, partly present):
1) Uroporphyrinogen III => Precorrin 2. Reaction R03194 (cobA), as in step 1 of module M00924.
2) Precorrin 2 => Precorrin 3A. S-Adenosyl-L-methionine + Precorrin 2 <=> S-Adenosyl-L-homocysteine + Precorrin 3A + H+ (R03948, EC 2.1.1.130). Catalysed by precorrin-2/cobalt-factor-2 C20-methyltransferase: cobI.
3) Precorrin 3A => Precorrin 3B. Reaction R05217. No gene is listed for this step.
4) Precorrin 3B => Precorrin 4. S-Adenosyl-L-methionine + Precorrin 3B <=> S-Adenosyl-L-homocysteine + Precorrin 4 (R05180, EC 2.1.1.131). Catalysed by precorrin-3B C17-methyltransferase / cobalt-factor III methyltransferase: cobJ.
5) Precorrin 4 => Precorrin 5. S-Adenosyl-L-methionine + Precorrin 4 <=> S-Adenosyl-L-homocysteine + Precorrin 5 (R05181, EC 2.1.1.133). Catalysed by precorrin-4/cobalt-precorrin-4 C11-methyltransferase: cbiF.
6) Precorrin 5 => Precorrin 6X. Reaction R05219. No gene is listed for this step.
7) Precorrin 6X => Precorrin 6Y. Precorrin 6Y + NADP+ <=> Precorrin 6X + NADPH + H+ (R05150, EC 1.3.1.54). Catalysed by precorrin-6A/cobalt-precorrin-6A reductase: cobK.
8) Precorrin 6Y => Precorrin 8X. Reaction R05149. No gene is listed for this step.
9) Precorrin 8X <=> Hydrogenobyrinate (R05177, EC 5.4.99.61). Catalysed by precorrin-8X/cobalt-precorrin-8 methylmutase: CL176_09005.
10) Hydrogenobyrinate => Hydrogenobyrinate a,c diamide. Hydrogenobyrinate + 2 L-Glutamine + 2 ATP + 2 H2O <=> Hydrogenobyrinate a,c diamide + 2 Orthophosphate + 2 L-Glutamate + 2 ADP (R05224, EC 6.3.5.9). Catalysed by cobyrinic acid a,c-diamide synthase: CL176_09010.
11) Hydrogenobyrinate a,c diamide => Cob(II)yrinate a,c diamide. Reaction R05227. No gene is listed for this step.

Pimeloyl-ACP biosynthesis, BioC-BioH pathway, malonyl-ACP => pimeloyl-ACP (module M00572, partly present):
1) Malonyl-[acyl-carrier protein] => Malonyl-[acp] methyl ester. Reaction R09543. No gene is listed for this step.
2) Malonyl-[acp] methyl ester => 3-Ketoglutaryl-[acp] methyl ester. Malonyl-[acp] methyl ester + Malonyl-[acyl-carrier protein] <=> 3-Ketoglutaryl-[acp] methyl ester + CO2 + Acyl-carrier protein (R10115, EC 2.3.1.179). Catalysed by 3-oxoacyl-[acyl-carrier-protein] synthase II: fabF (CL176_03675).
3) 3-Ketoglutaryl-[acp] methyl ester => 3-Hydroxyglutaryl-[acp] methyl ester. 3-Ketoglutaryl-[acp] methyl ester + NADPH + H+ <=> 3-Hydroxyglutaryl-[acp] methyl ester + NADP+ (R10116, EC 1.1.1.100). Catalysed by 3-oxoacyl-[acyl-carrier protein] reductase: fabG (CL176_03670).
4) 3-Hydroxyglutaryl-[acp] methyl ester => Enoylglutaryl-[acp] methyl ester. 3-Hydroxyglutaryl-[acp] methyl ester <=> Enoylglutaryl-[acp] methyl ester + H2O (R10117, EC 4.2.1.59). Catalysed by 3-hydroxyacyl-[acyl-carrier-protein] dehydratase: fabZ (CL176_03685).
5) Enoylglutaryl-[acp] methyl ester => Glutaryl-[acp] methyl ester. Reaction R10118. No gene is listed for this step.
6) Glutaryl-[acp] methyl ester => 3-Ketopimeloyl-[acp] methyl ester. Glutaryl-[acp] methyl ester + Malonyl-[acyl-carrier protein] <=> 3-Ketopimeloyl-[acp] methyl ester + CO2 + Acyl-carrier protein (R10119, EC 2.3.1.179). Catalysed by 3-oxoacyl-[acyl-carrier-protein] synthase II: fabF.
7) 3-Ketopimeloyl-[acp] methyl ester => 3-Hydroxypimeloyl-[acp] methyl ester. 3-Ketopimeloyl-[acp] methyl ester + NADPH + H+ <=> 3-Hydroxypimeloyl-[acp] methyl ester + NADP+ (R10120, EC 1.1.1.100). Catalysed by 3-oxoacyl-[acyl-carrier protein] reductase: fabG.
8) 3-Hydroxypimeloyl-[acp] methyl ester => Enoylpimeloyl-[acp] methyl ester. 3-Hydroxypimeloyl-[acp] methyl ester <=> Enoylpimeloyl-[acp] methyl ester + H2O (R10121, EC 4.2.1.59). Catalysed by 3-hydroxyacyl-[acyl-carrier-protein] dehydratase: fabZ.
9) Enoylpimeloyl-[acp] methyl ester => Pimeloyl-[acyl-carrier protein] methyl ester. Reaction R10122. No gene is listed for this step.
10) Pimeloyl-[acyl-carrier protein] methyl ester => Pimeloyl-[acyl-carrier protein]. Reaction R09725. No gene is listed for this step.

De novo pyrimidine biosynthesis, glutamine (+ PRPP) => UMP (module M00051, partly present):
1) L-Glutamine => Carbamoyl phosphate. Reaction R00575. No gene is listed for this step.
2) Carbamoyl phosphate => N-Carbamoyl-L-aspartate. Carbamoyl phosphate + L-Aspartate <=> Orthophosphate + N-Carbamoyl-L-aspartate (R01397, EC 2.1.3.2). Catalysed by aspartate carbamoyltransferase catalytic subunit: CL176_07195; aspartate carbamoyltransferase regulatory subunit: CL176_07190.
3) N-Carbamoyl-L-aspartate => (S)-Dihydroorotate. (S)-Dihydroorotate + H2O <=> N-Carbamoyl-L-aspartate (R01993, EC 3.5.2.3). Catalysed by dihydroorotase: CL176_07185.
4) (S)-Dihydroorotate => Orotate. (S)-Dihydroorotate + NAD+ <=> Orotate + H+ + NADH (R01869, EC 1.3.1.14). Catalysed by dihydroorotate dehydrogenase (NAD+) catalytic subunit: CL176_07180.
5) Orotate + 5-Phospho-alpha-D-ribose 1-diphosphate => Orotidine 5'-phosphate. Orotidine 5'-phosphate + Diphosphate <=> Orotate + 5-Phospho-alpha-D-ribose 1-diphosphate (R01870, EC 2.4.2.10). Catalysed by orotate phosphoribosyltransferase: CL176_09200.
6) Orotidine 5'-phosphate => UMP. Orotidine 5'-phosphate <=> UMP + CO2 (R00965, EC 4.1.1.23). Catalysed by orotidine-5'-phosphate decarboxylase: CL176_09205.

Siroheme biosynthesis, glutamyl-tRNA => siroheme (module M00846, partly present):
1) L-Glutamyl-tRNA(Glu) => (S)-4-Amino-5-oxopentanoate. L-Glutamyl-tRNA(Glu) + NADPH + H+ <=> (S)-4-Amino-5-oxopentanoate + tRNA(Glu) + NADP+ (R04109, EC 1.2.1.70). Catalysed by glutamyl-tRNA reductase: CL176_08940.
2) (S)-4-Amino-5-oxopentanoate => 5-Aminolevulinate. 5-Aminolevulinate <=> (S)-4-Amino-5-oxopentanoate (R02272, EC 5.4.3.8). Catalysed by glutamate-1-semialdehyde 2,1-aminomutase: hemL (CL176_09015).
3) 5-Aminolevulinate => Porphobilinogen. 2 5-Aminolevulinate <=> Porphobilinogen + 2 H2O (R00036, EC 4.2.1.24). Catalysed by porphobilinogen synthase: CL176_08930.
4) Porphobilinogen => Hydroxymethylbilane. Reaction R00084. No gene is listed for this step.
5) Hydroxymethylbilane => Uroporphyrinogen III. Reaction R03165. No gene is listed for this step.
6) Uroporphyrinogen III => Precorrin 2. Reaction R03194 (cobA), as in step 1 of module M00924.
7) Precorrin 2 => Sirohydrochlorin. Reaction R03947 (CL176_08945), as in step 2 of module M00924.
8) Sirohydrochlorin => Siroheme. Reaction R02864. No gene is listed for this step.

Further reactions:
* L-Glutamate => L-Glutamyl-tRNA(Glu). tRNA(Glu) + L-Glutamate + ATP <=> L-Glutamyl-tRNA(Glu) + Diphosphate + AMP (R05578, EC 6.1.1.24). Catalysed by nondiscriminating glutamyl-tRNA synthetase: CL176_11985.
* Uroporphyrinogen III => Coproporphyrinogen III. Uroporphyrinogen III <=> Coproporphyrinogen III + 4 CO2 (R03197, EC 4.1.1.37). Catalysed by uroporphyrinogen decarboxylase: CL176_08725.
* Adenylyl-[sulfur-carrier protein] => Thiocarboxy-[sulfur-carrier protein]. [Enzyme]-S-sulfanylcysteine + Adenylyl-[sulfur-carrier protein] + Reduced acceptor <=> AMP + Thiocarboxy-[sulfur-carrier protein] + [Enzyme]-cysteine + Acceptor (R07461, EC 2.8.1.4). Catalysed by tRNA uracil 4-sulfurtransferase: CL176_08050.
* Nicotinate D-ribonucleotide => Deamino-NAD+. ATP + Nicotinate D-ribonucleotide <=> Diphosphate + Deamino-NAD+ (R03005, EC 2.7.7.18). Catalysed by nicotinate-nucleotide adenylyltransferase: nadD (CL176_03415).
* Deamino-NAD+ => NAD+. ATP + Deamino-NAD+ + Ammonia <=> AMP + Diphosphate + NAD+ (R00189, EC 6.3.1.5). Catalysed by NAD+ synthase: CL176_11585.
* D-Fructose 6-phosphate => D-Mannose 6-phosphate. D-Mannose 6-phosphate <=> D-Fructose 6-phosphate (R00772, EC 5.3.1.8). Catalysed by mannose-6-phosphate isomerase: manA (CL176_07105).
* D-Glucose 1-phosphate => UDP-glucose. UTP + D-Glucose 1-phosphate <=> Diphosphate + UDP-glucose (R00289, EC 2.7.7.9). Catalysed by UTP--glucose-1-phosphate uridylyltransferase: galU (CL176_04750), CL176_04755.
* UDP-glucose => UDP-glucuronate. UDP-glucose + H2O + 2 NAD+ <=> UDP-glucuronate + 2 NADH + 2 H+ (R00286, EC 1.1.1.22). Catalysed by UDPglucose 6-dehydrogenase: CL176_00960.
* beta-D-Glucuronoside => D-Glucuronate. H2O + beta-D-Glucuronoside <=> D-Glucuronate + Alcohol (R01478, EC 3.2.1.31). Catalysed by beta-glucuronidase: CL176_01925.
* 2-Oxo-3-hydroxy-4-phosphobutanoate <=> O-Phospho-4-hydroxy-L-threonine. O-Phospho-4-hydroxy-L-threonine + 2-Oxoglutarate <=> 2-Oxo-3-hydroxy-4-phosphobutanoate + L-Glutamate (R05085, EC 2.6.1.52). Catalysed by phosphoserine aminotransferase: CL176_10605.
* Pyridoxine phosphate => Pyridoxal phosphate. Pyridoxine phosphate + Oxygen <=> Hydrogen peroxide + Pyridoxal phosphate (R00278, EC 1.4.3.5). Catalysed by pyridoxamine 5'-phosphate oxidase: CL176_02905, CL176_07285.
* Thiamin monophosphate => Thiamine. Thiamin monophosphate + H2O <=> Thiamine + Orthophosphate (R02135, EC 3.1.3.1). Catalysed by alkaline phosphatase: CL176_00330.
* Thiamine => Thiamin diphosphate. ATP + Thiamine <=> AMP + Thiamin diphosphate (R00619, EC 2.7.6.2). Catalysed by thiamine pyrophosphokinase: CL176_06045.
* L-Valine <=> 3-Methyl-2-oxobutanoic acid. L-Valine + 2-Oxoglutarate <=> 3-Methyl-2-oxobutanoic acid + L-Glutamate (R01214, EC 2.6.1.42). Catalysed by branched-chain amino acid aminotransferase: CL176_02915.
* 3-Aminopropanal => beta-Alanine. 3-Aminopropanal + NAD+ + H2O <=> beta-Alanine + NADH + H+ (R00904, EC 1.2.1.3). Catalysed by aldehyde dehydrogenase (NAD+): CL176_04805, CL176_06815.
* AMP => ADP. ATP + AMP <=> 2 ADP (R00127, EC 2.7.4.3). Catalysed by adenylate kinase: CL176_11105.
* UMP <=> UDP. ATP + UMP <=> ADP + UDP (R00158, EC 2.7.4.22). Catalysed by uridylate kinase: CL176_05310.
* L-Glutamate => gamma-L-Glutamyl-L-cysteine. ATP + L-Glutamate + L-Cysteine <=> ADP + Orthophosphate + gamma-L-Glutamyl-L-cysteine (R00894, EC 6.3.2.2). Catalysed by glutamate---cysteine ligase: CL176_01115.
* GTP => 7,8-Dihydroneopterin 3'-triphosphate. GTP + H2O <=> 7,8-Dihydroneopterin 3'-triphosphate + Formate (R00424, EC 3.5.4.16). Catalysed by GTP cyclohydrolase IA: folE.
* NAD+ => NADP+. ATP + NAD+ <=> ADP + NADP+ (R00104, EC 2.7.1.23). Catalysed by NAD+ kinase: CL176_03345.
* Dihydrofolate <=> Folate. Dihydrofolate + NAD+ <=> Folate + NADH + H+ (R02235, EC 1.5.1.3). Catalysed by dihydrofolate reductase: CL176_01305.
* Folate => Tetrahydrofolate. Tetrahydrofolate + 2 NAD+ <=> Folate + 2 NADH + 2 H+ (R00937, EC 1.5.1.3). Catalysed by dihydrofolate reductase: CL176_01305.
* Tetrahydrofolate <=> THF-L-glutamate. ATP + Tetrahydrofolate + L-Glutamate <=> ADP + Orthophosphate + THF-L-glutamate (R00942, EC 6.3.2.17). Catalysed by dihydrofolate synthase / folylpolyglutamate synthase: CL176_09285, CL176_10065.
* Folate => Tetrahydrofolate. Tetrahydrofolate + 2 NADP+ <=> Folate + 2 NADPH + 2 H+ (R00940, EC 1.5.1.3). Catalysed by dihydrofolate reductase: CL176_01305.
* Dihydrofolate <=> Folate. Dihydrofolate + NADP+ <=> Folate + NADPH + H+ (R02236, EC 1.5.1.3). Catalysed by dihydrofolate reductase: CL176_01305.
* Enzyme N6-(dihydrolipoyl)lysine <=> Enzyme N6-(lipoyl)lysine. Enzyme N6-(dihydrolipoyl)lysine + NAD+ <=> Enzyme N6-(lipoyl)lysine + NADH + H+ (R07618, EC 1.8.1.4). Catalysed by dihydrolipoyl dehydrogenase: lpdA (CL176_03720), lpdA (CL176_04925).
* Pyridoxal <=> Pyridoxal phosphate. ATP + Pyridoxal <=> ADP + Pyridoxal phosphate (R00174, EC 2.7.1.35). Catalysed by pyridoxine kinase: CL176_10905.
* L-Methionine => S-Adenosyl-L-methionine. Orthophosphate + Diphosphate + S-Adenosyl-L-methionine <=> ATP + L-Methionine + H2O (R00177, EC 2.5.1.6). Catalysed by S-adenosylmethionine synthetase: CL176_04310.
* Nicotinate => Nicotinate D-ribonucleotide. Nicotinate D-ribonucleotide + Diphosphate + ADP + Orthophosphate <=> Nicotinate + 5-Phospho-alpha-D-ribose 1-diphosphate + ATP + H2O + H+ (R01724, EC 6.3.4.21). Catalysed by nicotinate phosphoribosyltransferase: CL176_11590.
* Cob(I)alamin => Cobamide coenzyme. ATP + Cob(I)alamin <=> Triphosphate + Cobamide coenzyme (R01492, EC 2.5.1.17). Catalysed by cob(I)alamin adenosyltransferase: CL176_08870, CL176_08950.
* Pyridoxine <=> Pyridoxine phosphate. ATP + Pyridoxine <=> ADP + Pyridoxine phosphate (R01909, EC 2.7.1.35). Catalysed by pyridoxine kinase: CL176_10905.
* L-Cysteine => [Enzyme]-S-sulfanylcysteine. [Enzyme]-cysteine + L-Cysteine <=> [Enzyme]-S-sulfanylcysteine + L-Alanine (R07460, EC 2.8.1.7). Catalysed by cysteine desulfurase: CL176_05040, CL176_08055.
* Octanoic acid => [Lipoyl-carrier protein E2]-N6-octanoyl-L-lysine. ATP + Octanoic acid + Lipoyl-carrier protein E2 <=> [Lipoyl-carrier protein E2]-N6-octanoyl-L-lysine + AMP + Diphosphate (R12429, EC 6.3.1.20). Catalysed by lipoate---protein ligase: CL176_01105, CL176_09085.
* 7,8-Dihydrobiopterin => Tetrahydrobiopterin. Tetrahydrobiopterin + NADP+ <=> 7,8-Dihydrobiopterin + NADPH + H+ (R11765, EC 1.5.1.3). Catalysed by dihydrofolate reductase: CL176_01305.
* THF-polyglutamate <=> THF-polyglutamate. ATP + THF-polyglutamate(n) + L-Glutamate <=> ADP + Orthophosphate + THF-polyglutamate(n+1) (R04241, EC 6.3.2.17). Catalysed by dihydrofolate synthase / folylpolyglutamate synthase: CL176_09285, CL176_10065.

Modules complete in this genome:
* Riboflavin biosynthesis, plants and bacteria, GTP => riboflavin/FMN/FAD (M00125)
* C1-unit interconversion, prokaryotes (M00140)
* Coenzyme A biosynthesis, pantothenate => CoA (M00120)
* Cobalamin biosynthesis, anaerobic, uroporphyrinogen III => sirohydrochlorin => cobyrinate a,c-diamide (M00924)
